# Biosynthesis of secondary metabolites - Hymenobacter jejuensis (part 3 of 3)
KEGG pathway hyj01110
Organism: Hymenobacter jejuensis (Prokaryotes > Bacteria > Bacteroidota > Hymenobacter)
Derived from the reference map by orthology, which does not show that the pathway is active here.

Further reactions
- N-Acetyl-L-glutamate 5-semialdehyde <=> N-Acetyl-L-glutamate 5-phosphate. N-Acetyl-L-glutamate 5-semialdehyde + Orthophosphate + NADP+ <=> N-Acetyl-L-glutamate 5-phosphate + NADPH + H+ (R03443, EC 1.2.1.38). Catalysed by N-acetyl-gamma-glutamyl-phosphate reductase: FHG12_09645.
- sn-Glycerol 3-phosphate <=> Glycerone phosphate. sn-Glycerol 3-phosphate + NAD+ <=> Glycerone phosphate + NADH + H+ (R00842, EC 1.1.1.94). Catalysed by glycerol-3-phosphate dehydrogenase (NAD(P)+): FHG12_18390.
- sn-Glycerol 3-phosphate <=> Glycerone phosphate. sn-Glycerol 3-phosphate + NADP+ <=> Glycerone phosphate + NADPH + H+ (R00844, EC 1.1.1.94). Catalysed by glycerol-3-phosphate dehydrogenase (NAD(P)+): FHG12_18390.
- sn-Glycerol 3-phosphate <=> Glycerone phosphate. sn-Glycerol 3-phosphate + FAD <=> Glycerone phosphate + FADH2 (R00848, EC 1.1.5.3). Catalysed by glycerol-3-phosphate dehydrogenase: FHG12_18035.
- sn-Glycerol 3-phosphate <=> 1-Acyl-sn-glycerol 3-phosphate. sn-Glycerol 3-phosphate + Acyl-CoA <=> 1-Acyl-sn-glycerol 3-phosphate + CoA (R00851, EC 2.3.1.15). Catalysed by glycerol-3-phosphate O-acyltransferase / dihydroxyacetone phosphate acyltransferase: FHG12_08350.
- sn-Glycerol 3-phosphate <=> 1-Acyl-sn-glycerol 3-phosphate. Acyl phosphate + sn-Glycerol 3-phosphate <=> 1-Acyl-sn-glycerol 3-phosphate + Orthophosphate (R12241, EC 2.3.1.275). Catalysed by acyl phosphate:glycerol-3-phosphate acyltransferase: plsY (FHG12_05885).
- D-Ribulose 5-phosphate <=> D-Xylulose 5-phosphate (R01529, EC 5.1.3.1). Catalysed by ribulose-phosphate 3-epimerase: rpe (FHG12_18720).
- 2-Polyprenyl-6-methoxy-1,4-benzoquinone <=> 2-Polyprenyl-3-methyl-6-methoxy-1,4-benzoquinone. 2-Polyprenyl-6-methoxy-1,4-benzoquinone + S-Adenosyl-L-methionine <=> 2-Polyprenyl-3-methyl-6-methoxy-1,4-benzoquinone + S-Adenosyl-L-homocysteine (R08774). Catalysed by demethylmenaquinone methyltransferase / 2-methoxy-6-polyprenyl-1,4-benzoquinol methylase: ubiE.
- D-Fructose 6-phosphate <=> D-Fructose 1,6-bisphosphate. ATP + D-Fructose 6-phosphate <=> ADP + D-Fructose 1,6-bisphosphate (R00756, EC 2.7.1.11). Catalysed by 6-phosphofructokinase 1: pfkA (FHG12_15955); 6-phosphofructokinase 2: FHG12_05185.
- D-Fructose 1,6-bisphosphate <=> Glycerone phosphate + D-Glyceraldehyde 3-phosphate (R01068, EC 4.1.2.13). Catalysed by fructose-bisphosphate aldolase, class II: fbaA (FHG12_00095); fructose-bisphosphate aldolase, class I: FHG12_12745.
- D-Glyceraldehyde 3-phosphate <=> Glycerone phosphate (R01015, EC 5.3.1.1). Catalysed by triosephosphate isomerase (TIM): FHG12_05955.
- D-Glyceraldehyde 3-phosphate <=> 3-Phospho-D-glyceroyl phosphate. D-Glyceraldehyde 3-phosphate + Orthophosphate + NAD+ <=> 3-Phospho-D-glyceroyl phosphate + NADH + H+ (R01061, EC 1.2.1.12). Catalysed by glyceraldehyde 3-phosphate dehydrogenase (phosphorylating): gap (FHG12_16905).
- D-Glyceraldehyde 3-phosphate + D-Fructose 6-phosphate <=> D-Erythrose 4-phosphate + D-Xylulose 5-phosphate. D-Fructose 6-phosphate + D-Glyceraldehyde 3-phosphate <=> D-Erythrose 4-phosphate + D-Xylulose 5-phosphate (R01067, EC 2.2.1.1). Catalysed by transketolase: tkt (FHG12_09230), FHG12_16010, FHG12_16025.
- D-Glyceraldehyde 3-phosphate + Sedoheptulose 7-phosphate <=> D-Xylulose 5-phosphate + D-Ribose 5-phosphate. Sedoheptulose 7-phosphate + D-Glyceraldehyde 3-phosphate <=> D-Ribose 5-phosphate + D-Xylulose 5-phosphate (R01641, EC 2.2.1.1). Catalysed by transketolase: tkt, FHG12_16010, FHG12_16025.
- D-Ribose 5-phosphate <=> 5-Phospho-alpha-D-ribose 1-diphosphate. ATP + D-Ribose 5-phosphate <=> AMP + 5-Phospho-alpha-D-ribose 1-diphosphate (R01049, EC 2.7.6.1). Catalysed by ribose-phosphate pyrophosphokinase: FHG12_04480.
- D-Ribose 5-phosphate <=> D-Ribulose 5-phosphate (R01056, EC 5.3.1.6). Catalysed by ribose 5-phosphate isomerase A: rpiA (FHG12_18890); ribose 5-phosphate isomerase B: rpiB (FHG12_08500).
- D-Glyceraldehyde 3-phosphate + Sedoheptulose 7-phosphate <=> D-Erythrose 4-phosphate + D-Fructose 6-phosphate. Sedoheptulose 7-phosphate + D-Glyceraldehyde 3-phosphate <=> D-Erythrose 4-phosphate + D-Fructose 6-phosphate (R08575, EC 2.2.1.2). Catalysed by transaldolase: fsa (FHG12_00280); transaldolase / glucose-6-phosphate isomerase: FHG12_09235.
- D-Fructose 6-phosphate <=> D-Fructose 1,6-bisphosphate. D-Fructose 1,6-bisphosphate + H2O <=> D-Fructose 6-phosphate + Orthophosphate (R00762, EC 3.1.3.11). Catalysed by fructose-1,6-bisphosphatase I: FHG12_20010, FHG12_20890.
- 2-Oxoadipate <=> Glutaryl-CoA. 2-Oxoadipate + CoA + NAD+ <=> Glutaryl-CoA + CO2 + NADH + H+ (R01933, EC 1.2.1.-). Catalysed by dihydrolipoyl dehydrogenase: lpdA; 2-oxoglutarate dehydrogenase E2 component (dihydrolipoamide succinyltransferase): odhB, FHG12_19855.
- Glutaryl-CoA <=> Crotonoyl-CoA. Glutaryl-CoA + Electron-transferring flavoprotein <=> Crotonoyl-CoA + Reduced electron-transferring flavoprotein + CO2 (R02488, EC 1.3.8.6). Catalysed by glutaryl-CoA dehydrogenase: FHG12_12290.
- Indole <=> L-Tryptophan. L-Serine + Indole <=> L-Tryptophan + H2O (R00674, EC 4.2.1.20). Catalysed by tryptophan synthase alpha chain: FHG12_00575; tryptophan synthase beta chain: trpB.
- L-Arginine <=> Urea + L-Ornithine. L-Arginine + H2O <=> L-Ornithine + Urea (R00551, EC 3.5.3.1). Catalysed by arginase: rocF (FHG12_14665).
- L-Arginine <=> Agmatine. L-Arginine <=> Agmatine + CO2 (R00566, EC 4.1.1.19). Catalysed by arginine decarboxylase: FHG12_14660.
- Agmatine <=> Putrescine. Agmatine + H2O <=> Putrescine + Urea (R01157, EC 3.5.3.11). Catalysed by agmatinase: FHG12_20430.
- Propanoyl-CoA <=> (S)-Methylmalonyl-CoA. ATP + Propanoyl-CoA + HCO3- <=> ADP + Orthophosphate + (S)-Methylmalonyl-CoA (R01859, EC 6.4.1.3). Catalysed by propionyl-CoA carboxylase beta subunit: FHG12_03765.
- Prephenate <=> 3-(4-Hydroxyphenyl)pyruvate. Prephenate + NAD+ <=> 3-(4-Hydroxyphenyl)pyruvate + CO2 + NADH + H+ (R01728, EC 1.3.1.12). Catalysed by prephenate dehydrogenase: FHG12_08335.
- Isocitrate <=> 2-Oxoglutarate. Isocitrate + NAD+ <=> 2-Oxoglutarate + CO2 + NADH + H+ (R00709, EC 1.1.1.41). Catalysed by isocitrate dehydrogenase (NAD+): FHG12_07770.
- Isocitrate <=> Oxalosuccinate. Isocitrate + NADP+ <=> Oxalosuccinate + NADPH + H+ (R01899, EC 1.1.1.42). Catalysed by isocitrate dehydrogenase: FHG12_02195, FHG12_05000.
- Oxalosuccinate <=> 2-Oxoglutarate. Oxalosuccinate <=> 2-Oxoglutarate + CO2 (R00268, EC 1.1.1.42). Catalysed by isocitrate dehydrogenase: FHG12_02195, FHG12_05000.
- (S)-Malate <=> Oxaloacetate. (S)-Malate + Quinone <=> Oxaloacetate + Hydroquinone (R00361, EC 1.1.5.4). Catalysed by malate dehydrogenase (quinone): FHG12_14865.
- (S)-Malate <=> Fumarate. (S)-Malate <=> Fumarate + H2O (R01082, EC 4.2.1.2). Catalysed by fumarate hydratase, class II: fumC (FHG12_08280).
- D-Glucose 1-phosphate <=> alpha-D-Glucose 6-phosphate (R00959, EC 5.4.2.2). Catalysed by phosphoglucomutase: FHG12_15290.
- alpha-D-Glucose 6-phosphate <=> beta-D-Glucose 6-phosphate (R02739, EC 5.3.1.9). Catalysed by transaldolase / glucose-6-phosphate isomerase: FHG12_09235.
- beta-D-Glucose 6-phosphate <=> D-Glucono-1,5-lactone 6-phosphate. beta-D-Glucose 6-phosphate + NADP+ <=> D-Glucono-1,5-lactone 6-phosphate + NADPH + H+ (R02736, EC 1.1.1.363, 1.1.1.49). Catalysed by glucose-6-phosphate 1-dehydrogenase: zwf (FHG12_12035).
- D-Glucono-1,5-lactone 6-phosphate <=> 6-Phospho-D-gluconate. D-Glucono-1,5-lactone 6-phosphate + H2O <=> 6-Phospho-D-gluconate (R02035, EC 3.1.1.31). Catalysed by 6-phosphogluconolactonase: pgl (FHG12_12040); 6-phosphogluconolactonase: FHG12_00865, FHG12_17955.
- 6-Phospho-D-gluconate <=> D-Ribulose 5-phosphate. 6-Phospho-D-gluconate + NADP+ <=> D-Ribulose 5-phosphate + CO2 + NADPH + H+ (R01528, EC 1.1.1.44). Catalysed by 6-phosphogluconate dehydrogenase: gndA (FHG12_12030).
- 6-Phospho-D-gluconate <=> D-Ribulose 5-phosphate. 6-Phospho-D-gluconate + NAD+ <=> D-Ribulose 5-phosphate + CO2 + NADH + H+ (R10221, EC 1.1.1.343). Catalysed by 6-phosphogluconate dehydrogenase: gndA.
- beta-D-Glucose 6-phosphate <=> D-Glucono-1,5-lactone 6-phosphate. beta-D-Glucose 6-phosphate + NAD+ <=> D-Glucono-1,5-lactone 6-phosphate + NADH + H+ (R10907, EC 1.1.1.363). Catalysed by glucose-6-phosphate 1-dehydrogenase: zwf.
- alpha-D-Glucose 6-phosphate <=> beta-D-Fructose 6-phosphate (R02740, EC 5.3.1.9). Catalysed by transaldolase / glucose-6-phosphate isomerase: FHG12_09235.
- alpha-D-Glucose 6-phosphate <=> D-Fructose 6-phosphate (R13199, EC 5.3.1.9). Catalysed by transaldolase / glucose-6-phosphate isomerase: FHG12_09235.
- D-Glucose 1-phosphate <=> D-Glucose 6-phosphate (R08639, EC 5.4.2.2). Catalysed by phosphoglucomutase: FHG12_15290.
- D-Glucono-1,5-lactone <=> D-Gluconic acid. D-Glucono-1,5-lactone + H2O <=> D-Gluconic acid (R01519, EC 3.1.1.17). Catalysed by gluconolactonase: FHG12_07130.
- D-Gluconic acid <=> 6-Phospho-D-gluconate. ATP + D-Gluconic acid <=> ADP + 6-Phospho-D-gluconate (R01737, EC 2.7.1.12). Catalysed by gluconokinase: FHG12_15665.
- D-Glucose 6-phosphate <=> D-Fructose 6-phosphate (R00771, EC 5.3.1.9). Catalysed by transaldolase / glucose-6-phosphate isomerase: FHG12_09235.
- 1D-myo-Inositol 3-phosphate <=> myo-Inositol. 1D-myo-Inositol 3-phosphate + H2O <=> myo-Inositol + Orthophosphate (R01187, EC 3.1.3.25). Catalysed by myo-inositol-1(or 4)-monophosphatase: FHG12_08445.
- Starch <=> D-Glucose 1-phosphate. Starch + Orthophosphate <=> Amylose + D-Glucose 1-phosphate (R02111, EC 2.4.1.1). Catalysed by glycogen phosphorylase: glgP (FHG12_08590); 4-alpha-glucanotransferase: FHG12_09575; pullulanase: pulA (FHG12_09360).
- alpha,alpha-Trehalose <=> D-Glucose. alpha,alpha-Trehalose + H2O <=> 2 D-Glucose (R00010, EC 3.2.1.28). Catalysed by alpha,alpha-trehalase: treA (FHG12_07155).
- L-Homoserine <=> O-Succinyl-L-homoserine. Succinyl-CoA + L-Homoserine <=> CoA + O-Succinyl-L-homoserine (R01777, EC 2.3.1.46). Catalysed by homoserine O-acetyltransferase/O-succinyltransferase: FHG12_00935, metX (FHG12_11190).
- Succinate <=> Succinyl-CoA. ATP + Succinate + CoA <=> ADP + Orthophosphate + Succinyl-CoA (R00405, EC 6.2.1.5). Catalysed by succinyl-CoA synthetase alpha subunit: sucD (FHG12_04905); succinyl-CoA synthetase beta subunit: sucC (FHG12_02315).
- Succinate <=> Fumarate. Quinone + Succinate <=> Hydroquinone + Fumarate (R02164, EC 1.3.5.1). Catalysed by succinate dehydrogenase flavoprotein subunit: FHG12_02675; succinate dehydrogenase iron-sulfur subunit: FHG12_02680; succinate dehydrogenase cytochrome b subunit: FHG12_02670.
- L-Threonine <=> Glycine. L-Threonine <=> Glycine + Acetaldehyde (R00751, EC 4.1.2.48). Catalysed by threonine aldolase: ltaE (FHG12_15125).
- L-Threonine <=> 2-Oxobutanoate. L-Threonine <=> 2-Oxobutanoate + Ammonia (R00996, EC 4.3.1.19). Catalysed by threonine dehydratase: ilvA.
- (3R,2'S)-Myxol 2'-alpha-L-fucoside <=> (3S,2'S)-4-Ketomyxol 2'-alpha-L-fucoside. (3R,2'S)-Myxol 2'-alpha-L-fucoside + 2 Reduced acceptor + 2 Oxygen <=> (3S,2'S)-4-Ketomyxol 2'-alpha-L-fucoside + 2 Acceptor + 3 H2O (R07557, EC 1.14.99.64). Catalysed by beta-carotene/zeaxanthin 4-ketolase: FHG12_02820.
- Links Echinenone and 3'-Hydroxyechinenone. Echinenone + 2 Reduced ferredoxin + H+ + Oxygen <=> 3'-Hydroxyechinenone + 2 Oxidized ferredoxin + H2O (R07561, EC 1.14.15.24). Catalysed by beta-carotene 3-hydroxylase: FHG12_02855.
- Links 3'-Hydroxyechinenone and Phoenicoxanthin. 3'-Hydroxyechinenone + 2 Reduced acceptor + 2 Oxygen <=> Phoenicoxanthin + 2 Acceptor + 3 H2O (R07566, EC 1.14.99.64). Catalysed by beta-carotene/zeaxanthin 4-ketolase: FHG12_02820.
- Links 3'-Hydroxyechinenone and Adonixanthin. 3'-Hydroxyechinenone + 2 Reduced ferredoxin + H+ + Oxygen <=> Adonixanthin + 2 Oxidized ferredoxin + H2O (R07569, EC 1.14.15.24). Catalysed by beta-carotene 3-hydroxylase: FHG12_02855.
- Adonixanthin <=> Astaxanthin. Adonixanthin + 2 Reduced acceptor + 2 Oxygen <=> Astaxanthin + 2 Acceptor + 3 H2O (R07573, EC 1.14.99.64). Catalysed by beta-carotene/zeaxanthin 4-ketolase: FHG12_02820.
- Echinenone <=> 3-Hydroxyechinenone. Echinenone + 2 Reduced ferredoxin + H+ + Oxygen <=> 3-Hydroxyechinenone + 2 Oxidized ferredoxin + H2O (R07562, EC 1.14.15.24). Catalysed by beta-carotene 3-hydroxylase: FHG12_02855.
- 3-Hydroxyechinenone <=> Phoenicoxanthin. 3-Hydroxyechinenone + 2 Reduced acceptor + 2 Oxygen <=> Phoenicoxanthin + 2 Acceptor + 3 H2O (R07567, EC 1.14.99.63). Catalysed by beta-carotene/zeaxanthin 4-ketolase: FHG12_02820.
- 3-Hydroxyechinenone <=> Adonixanthin. 3-Hydroxyechinenone + 2 Reduced ferredoxin + H+ + Oxygen <=> Adonixanthin + 2 Oxidized ferredoxin + H2O (R07570, EC 1.14.15.24). Catalysed by beta-carotene 3-hydroxylase: FHG12_02855.
- Zeaxanthin <=> Adonixanthin. Zeaxanthin + 2 Reduced acceptor + 2 Oxygen <=> Adonixanthin + 2 Acceptor + 3 H2O (R07571, EC 1.14.99.64). Catalysed by beta-carotene/zeaxanthin 4-ketolase: FHG12_02820.
- Links beta-Cryptoxanthin and 3'-Hydroxyechinenone. beta-Cryptoxanthin + 2 Reduced acceptor + 2 Oxygen <=> 3'-Hydroxyechinenone + 2 Acceptor + 3 H2O (R07564, EC 1.14.99.63). Catalysed by beta-carotene/zeaxanthin 4-ketolase: FHG12_02820.
- beta-Cryptoxanthin <=> 3-Hydroxyechinenone. beta-Cryptoxanthin + 2 Reduced acceptor + 2 Oxygen <=> 3-Hydroxyechinenone + 2 Acceptor + 3 H2O (R07565, EC 1.14.99.64). Catalysed by beta-carotene/zeaxanthin 4-ketolase: FHG12_02820.
- Penicillin <=> 6-Aminopenicillanate. Penicillin + H2O <=> Carboxylate + 6-Aminopenicillanate (R02170, EC 3.5.1.11). Catalysed by penicillin G amidase: FHG12_06940.
- Fe-coproporphyrin III <=> Coproporphyrin III. Fe-coproporphyrin III + 2 H+ <=> Coproporphyrin III + Fe2+ (R11329, EC 4.99.1.9). Catalysed by protoporphyrin/coproporphyrin ferrochelatase: FHG12_06190.
- Aminofructose 6-phosphate <=> Iminoerythrose 4-phosphate. Aminofructose 6-phosphate + D-Ribose 5-phosphate <=> Iminoerythrose 4-phosphate + Sedoheptulose 7-phosphate (R06590, EC 2.2.1.1). Catalysed by transketolase: tkt, FHG12_16010, FHG12_16025.
- 4,4'-Diaponeurosporene <=> 4,4'-Diaponeurosporenic acid. 4,4'-Diaponeurosporene + 3 Reduced acceptor + 3 Oxygen <=> 4,4'-Diaponeurosporenic acid + 3 Acceptor + 4 H2O (R07654). Catalysed by diapolycopene oxygenase: crtI (FHG12_08555).
- 4,4'-Diapolycopene <=> 4,4'-Diapolycopenedial. 4,4'-Diapolycopene + 4 Reduced acceptor + 4 Oxygen <=> 4,4'-Diapolycopenedial + 4 Acceptor + 6 H2O (R09671, EC 1.14.99.44). Catalysed by diapolycopene oxygenase: crtI.
- AMP <=> ADP. ATP + AMP <=> 2 ADP (R00127, EC 2.7.4.3). Catalysed by adenylate kinase: FHG12_04065.
- IMP <=> 1-(5'-Phosphoribosyl)-5-formamido-4-imidazolecarboxamide. IMP + H2O <=> 1-(5'-Phosphoribosyl)-5-formamido-4-imidazolecarboxamide (R01127, EC 3.5.4.10). Catalysed by phosphoribosylaminoimidazolecarboxamide formyltransferase / IMP cyclohydrolase: purH (FHG12_05580).
- IMP <=> Xanthosine 5'-phosphate. IMP + NAD+ + H2O <=> Xanthosine 5'-phosphate + NADH + H+ (R01130, EC 1.1.1.205). Catalysed by IMP dehydrogenase: guaB (FHG12_12235).
- Xanthosine 5'-phosphate <=> Xanthine. Xanthosine 5'-phosphate + Diphosphate <=> Xanthine + 5-Phospho-alpha-D-ribose 1-diphosphate (R02142, EC 2.4.2.8). Catalysed by hypoxanthine phosphoribosyltransferase: hpt (FHG12_04070).
- Xanthosine 5'-phosphate <=> Xanthosine. Xanthosine 5'-phosphate + H2O <=> Xanthosine + Orthophosphate (R02719, EC 3.1.3.5). Catalysed by 5'-nucleotidase: FHG12_13250; 5'/3'-nucleotidase: surE (FHG12_19630).
- Xanthosine <=> Xanthine. Xanthosine + Orthophosphate <=> Xanthine + alpha-D-Ribose 1-phosphate (R02297, EC 2.4.2.1). Catalysed by purine-nucleoside phosphorylase: FHG12_03030.
- L-Asparagine <=> L-Aspartate. L-Asparagine + H2O <=> L-Aspartate + Ammonia (R00485, EC 3.5.1.1). Catalysed by L-asparaginase: FHG12_01145; L-asparaginase / beta-aspartyl-peptidase: FHG12_17535, FHG12_19070.
- Sulfate <=> Adenylyl sulfate. ATP + Sulfate <=> Diphosphate + Adenylyl sulfate (R00529, EC 2.7.7.4). Catalysed by sulfate adenylyltransferase subunit 1: FHG12_17660; sulfate adenylyltransferase subunit 2: FHG12_17665.
- L-Asparagine <=> L-Aspartate. ATP + L-Aspartate + L-Glutamine + H2O <=> AMP + Diphosphate + L-Asparagine + L-Glutamate (R00578, EC 6.3.5.4). Catalysed by asparagine synthase (glutamine-hydrolysing): asnB (FHG12_04125), asnB (FHG12_04240).
- N-Acetylornithine <=> L-Ornithine. N-Acetylornithine + H2O <=> Acetate + L-Ornithine (R00669, EC 3.5.1.16). Catalysed by acetylornithine deacetylase: FHG12_09665.
- Ethanol <=> Acetaldehyde. Ethanol + NADP+ <=> Acetaldehyde + NADPH + H+ (R00746, EC 1.1.1.2). Catalysed by alcohol dehydrogenase (NADP+): FHG12_05080, FHG12_20645.
- 5-Phosphoribosylamine <=> 5-Phospho-alpha-D-ribose 1-diphosphate. 5-Phosphoribosylamine + Diphosphate + L-Glutamate <=> L-Glutamine + 5-Phospho-alpha-D-ribose 1-diphosphate + H2O (R01072, EC 2.4.2.14). Catalysed by amidophosphoribosyltransferase: purF (FHG12_10535).
- L-Leucine <=> 4-Methyl-2-oxopentanoate. L-Leucine + H2O + NAD+ <=> 4-Methyl-2-oxopentanoate + Ammonia + NADH + H+ (R01088, EC 1.4.1.9). Catalysed by leucine dehydrogenase: FHG12_07785.
- L-Leucine <=> 4-Methyl-2-oxopentanoate. L-Leucine + 2-Oxoglutarate <=> 4-Methyl-2-oxopentanoate + L-Glutamate (R01090, EC 2.6.1.42). Catalysed by branched-chain amino acid aminotransferase: FHG12_13625, FHG12_17690.
- alpha-D-Glucose <=> beta-D-Glucose (R01602, EC 5.1.3.3). Catalysed by aldose 1-epimerase: FHG12_15550.
- N-Acetylornithine <=> N-Acetyl-L-glutamate 5-semialdehyde. N-Acetylornithine + 2-Oxoglutarate <=> N-Acetyl-L-glutamate 5-semialdehyde + L-Glutamate (R02283, EC 2.6.1.11). Catalysed by acetylornithine/N-succinyldiaminopimelate aminotransferase: FHG12_09640.
- Bilirubin beta-diglucuronide <=> D-Urobilinogen. Bilirubin beta-diglucuronide + 2 H2O + 3 Reduced acceptor <=> D-Urobilinogen + 2 D-Glucuronate + 3 Acceptor (R04979, EC 3.2.1.31). Catalysed by beta-glucuronidase: FHG12_03540.
- Prunasin <=> Mandelonitrile. Prunasin + H2O <=> Mandelonitrile + D-Glucose (R02558, EC 3.2.1.21). Catalysed by beta-glucosidase: FHG12_00965, FHG12_01785, bglX, FHG12_09215, FHG12_16335, FHG12_16350; beta-glucosidase: FHG12_20690.
- Prunasin <=> Amygdalin. Prunasin + D-Glucose <=> Amygdalin + H2O (R02985, EC 3.2.1.21). Catalysed by beta-glucosidase: FHG12_00965, FHG12_01785, bglX, FHG12_09215, FHG12_16335, FHG12_16350; beta-glucosidase: FHG12_20690.
- (S)-3-Hydroxybutanoyl-CoA <=> Crotonoyl-CoA. (S)-3-Hydroxybutanoyl-CoA <=> Crotonoyl-CoA + H2O (R03026, EC 4.2.1.150, 4.2.1.17). Catalysed by enoyl-CoA hydratase: FHG12_20020; short-chain-enoyl-CoA hydratase: FHG12_11105.
- 5-Phosphoribosylamine <=> 5'-Phosphoribosylglycinamide. ATP + 5-Phosphoribosylamine + Glycine <=> ADP + Orthophosphate + 5'-Phosphoribosylglycinamide (R04144, EC 6.3.4.13). Catalysed by phosphoribosylamine---glycine ligase: purD (FHG12_10525); fusion protein PurCD: FHG12_10515.
- 5'-Phosphoribosylglycinamide <=> 5'-Phosphoribosyl-N-formylglycinamide. 10-Formyltetrahydrofolate + 5'-Phosphoribosylglycinamide <=> Tetrahydrofolate + 5'-Phosphoribosyl-N-formylglycinamide (R04325, EC 2.1.2.2). Catalysed by phosphoribosylglycinamide formyltransferase 1: purN (FHG12_10530).
- 5'-Phosphoribosyl-N-formylglycinamide <=> 2-(Formamido)-N1-(5'-phosphoribosyl)acetamidine. ATP + 5'-Phosphoribosyl-N-formylglycinamide + L-Glutamine + H2O <=> ADP + Orthophosphate + 2-(Formamido)-N1-(5'-phosphoribosyl)acetamidine + L-Glutamate (R04463, EC 6.3.5.3). Catalysed by phosphoribosylformylglycinamidine synthase subunit PurQ / glutaminase: FHG12_10510; phosphoribosylformylglycinamidine synthase subunit PurSL: FHG12_10505.
- 2-(Formamido)-N1-(5'-phosphoribosyl)acetamidine <=> Aminoimidazole ribotide. ATP + 2-(Formamido)-N1-(5'-phosphoribosyl)acetamidine <=> ADP + Orthophosphate + Aminoimidazole ribotide (R04208, EC 6.3.3.1). Catalysed by phosphoribosylformylglycinamidine cyclo-ligase: FHG12_10540.
- 1-(5-Phospho-D-ribosyl)-5-amino-4-imidazolecarboxylate <=> 1-(5'-Phosphoribosyl)-5-amino-4-(N-succinocarboxamide)-imidazole. ATP + 1-(5-Phospho-D-ribosyl)-5-amino-4-imidazolecarboxylate + L-Aspartate <=> ADP + Orthophosphate + 1-(5'-Phosphoribosyl)-5-amino-4-(N-succinocarboxamide)-imidazole (R04591, EC 6.3.2.6). Catalysed by fusion protein PurCD: FHG12_10515.
- 1-(5'-Phosphoribosyl)-5-amino-4-(N-succinocarboxamide)-imidazole <=> 1-(5'-Phosphoribosyl)-5-amino-4-imidazolecarboxamide. 1-(5'-Phosphoribosyl)-5-amino-4-(N-succinocarboxamide)-imidazole <=> Fumarate + 1-(5'-Phosphoribosyl)-5-amino-4-imidazolecarboxamide (R04559, EC 4.3.2.2). Catalysed by adenylosuccinate lyase: purB (FHG12_14630).
- 1-(5'-Phosphoribosyl)-5-amino-4-imidazolecarboxamide <=> 1-(5'-Phosphoribosyl)-5-formamido-4-imidazolecarboxamide. 10-Formyltetrahydrofolate + 1-(5'-Phosphoribosyl)-5-amino-4-imidazolecarboxamide <=> Tetrahydrofolate + 1-(5'-Phosphoribosyl)-5-formamido-4-imidazolecarboxamide (R04560, EC 2.1.2.3). Catalysed by phosphoribosylaminoimidazolecarboxamide formyltransferase / IMP cyclohydrolase: purH.
- (2S,3S)-3-Hydroxy-2-methylbutanoyl-CoA <=> 2-Methylbut-2-enoyl-CoA. (2S,3S)-3-Hydroxy-2-methylbutanoyl-CoA <=> 2-Methylbut-2-enoyl-CoA + H2O (R04204, EC 4.2.1.17). Catalysed by enoyl-CoA hydratase: FHG12_20020.
- 2-Octaprenyl-6-methoxy-1,4-benzoquinone <=> 2-Octaprenyl-3-methyl-6-methoxy-1,4-benzoquinone. 2-Octaprenyl-6-methoxy-1,4-benzoquinone + S-Adenosyl-L-methionine <=> 2-Octaprenyl-3-methyl-6-methoxy-1,4-benzoquinone + S-Adenosyl-L-homocysteine (R04990). Catalysed by demethylmenaquinone methyltransferase / 2-methoxy-6-polyprenyl-1,4-benzoquinol methylase: ubiE.
- Lathosterol <=> 7-Dehydrocholesterol. Lathosterol + 2 Ferrocytochrome b5 + Oxygen + 2 H+ <=> 7-Dehydrocholesterol + 2 Ferricytochrome b5 + 2 H2O (R07215, EC 1.14.19.20). Catalysed by Delta7-sterol 5-desaturase: FHG12_18885.
- UDP-glucose <=> D-Glucose 1-phosphate. UTP + D-Glucose 1-phosphate <=> Diphosphate + UDP-glucose (R00289, EC 2.7.7.9). Catalysed by UTP--glucose-1-phosphate uridylyltransferase: FHG12_17680.
- UDP-glucose <=> Amylose. UDP-glucose + Amylose <=> UDP + Amylose (R00292, EC 2.4.1.11). Catalysed by glycogen synthase: FHG12_14770.
- D-Fructose <=> D-Fructose 6-phosphate. ATP + D-Fructose <=> ADP + D-Fructose 6-phosphate (R00760, EC 2.7.1.4). Catalysed by fructokinase: FHG12_02025.
- Sucrose <=> D-Fructose. Sucrose + H2O <=> D-Fructose + D-Glucose (R00801, EC 3.2.1.20). Catalysed by alpha-glucosidase: FHG12_11455, FHG12_14290, FHG12_16660, FHG12_16755, FHG12_16760.
- UDP-glucose <=> alpha,alpha'-Trehalose 6-phosphate. UDP-glucose + alpha-D-Glucose 6-phosphate <=> UDP + alpha,alpha'-Trehalose 6-phosphate (R02737, EC 2.4.1.15). Catalysed by trehalose 6-phosphate synthase/phosphatase: FHG12_10630, FHG12_16290.
- alpha,alpha'-Trehalose 6-phosphate <=> alpha,alpha-Trehalose. alpha,alpha'-Trehalose 6-phosphate + H2O <=> alpha,alpha-Trehalose + Orthophosphate (R02778, EC 3.1.3.12). Catalysed by trehalose 6-phosphate synthase/phosphatase: FHG12_10630, FHG12_16290.
- (S)-3-Methyl-2-oxopentanoic acid + Enzyme N6-(lipoyl)lysine <=> [Dihydrolipoyllysine-residue (2-methylpropanoyl)transferase] S-(2-methylbutanoyl)dihydrolipoyllysine + CO2 (R04225, EC 1.2.4.4). Catalysed by 2-oxoisovalerate dehydrogenase E1 component: FHG12_10050, FHG12_18205.
- Prephytoene diphosphate <=> all-trans-Phytoene + Diphosphate (R07270, EC 2.5.1.32). Catalysed by 15-cis-phytoene synthase: FHG12_02835.
- Episterol + 2 Ferrocytochrome b5 + Oxygen + 2 H+ <=> 5,7,24(28)-Ergostatrienol + 2 Ferricytochrome b5 + 2 H2O (R07505). Catalysed by Delta7-sterol 5-desaturase: FHG12_18885.
- Enzyme N6-(dihydrolipoyl)lysine + NAD+ <=> Enzyme N6-(lipoyl)lysine + NADH + H+ (R07618, EC 1.8.1.4). Catalysed by dihydrolipoyl dehydrogenase: lpdA.

Other genes on the map
- plsX (FHG12_20375): phosphate acyltransferase PlsX [K03621; EC 2.3.1.274]

Modules complete in this genome
- Lysine biosynthesis, DAP aminotransferase pathway, aspartate => lysine (M00527)
- Valine/isoleucine biosynthesis, pyruvate => valine / 2-oxobutanoate => isoleucine (M00019)
- Cysteine biosynthesis, serine => cysteine (M00021)
- Tryptophan biosynthesis, chorismate => tryptophan (M00023)
- Histidine biosynthesis, PRPP => histidine (M00026)
- Glyoxylate cycle (M00012)
- Threonine biosynthesis, aspartate => homoserine => threonine (M00018)
- Heme biosynthesis, plants and bacteria, glutamate => heme (M00121)
- Lycopene biosynthesis, geranylgeranyl-PP => lycopene (M00097)
- Leucine biosynthesis, 2-oxoisovalerate => 2-oxoisocaproate (M00432)
- dTDP-L-Rha biosynthesis, Glc-1P => dTDP-L-Rha (M00793)
- Astaxanthin biosynthesis, beta-carotene => astaxanthin (M01044)
- Zeaxanthin biosynthesis, lycopene => beta-carotene => zeaxanthin (M01045)
